# Cardiolipin Biosynthesis CL(18:2(9Z,12Z)/20:5(5Z,8Z,11Z,14Z,17Z)/18:0/18:0) (PW302085)

Organism: Mus musculus
Category: Metabolic
Propagated by homology from PW220037

## Description
Cardiolipin (CL) is an important component of the inner mitochondrial membrane where it constitutes about 20% of the total lipid composition. It is essential for the optimal function of numerous enzymes that are involved in mitochondrial energy metabolism (Wikipedia). Cardiolipin biosynthesis occurs mainly in the mitochondria, but there also exists an alternative synthesis route for CDP-diacylglycerol that takes place in the endoplasmic reticulum. This second route may supplement this pathway. All membrane-localized enzymes are coloured dark green in the image. First, dihydroxyacetone phosphate (or glycerone phosphate) from glycolysis is used by the cytosolic enzyme glycerol-3-phosphate dehydrogenase [NAD(+)] to synthesize sn-glycerol 3-phosphate. Second, the mitochondrial outer membrane enzyme glycerol-3-phosphate acyltransferase esterifies an acyl-group to the sn-1 position of sn-glycerol 3-phosphate to form 1-acyl-sn-glycerol 3-phosphate (lysophosphatidic acid or LPA). Third, the enzyme 1-acyl-sn-glycerol-3-phosphate acyltransferase converts LPA into phosphatidic acid (PA or 1,2-diacyl-sn-glycerol 3-phosphate) by esterifying an acyl-group to the sn-2 position of the glycerol backbone. PA is then transferred to the inner mitochondrial membrane to continue cardiolipin synthesis. Fourth, magnesium-dependent phosphatidate cytidylyltransferase catalyzes the conversion of PA into CDP-diacylglycerol. Fifth, CDP-diacylglycerol--glycerol-3-phosphate 3-phosphatidyltransferase synthesizes phosphatidylglycerophosphate (PGP). Sixth, phosphatidylglycerophosphatase and protein-tyrosine phosphatase dephosphorylates PGP to form phosphatidylglycerol (PG). Last, cardiolipin synthase catalyzes the synthesis of cardiolipin by transferring a phosphatidyl group from a second CDP-diacylglycerol to PG. It requires a divalent metal cation cofactor.

## Proteins
Glycerol-3-phosphate dehydrogenase [NAD(+)], cytoplasmic (Gpd1, P13707); Glycerol-3-phosphate dehydrogenase [NAD(+)], cytoplasmic (Gpd1, Q5DTS5); 1-Acyl-sn-glycerol-3-phosphate acyltransferase epsilon (Agpat5, Q9D1E8); 1-acyl-sn-glycerol-3-phosphate acyltransferase epsilon (Agpat5, Q8CGN6); Phosphatidate cytidylyltransferase 2 (Cds2, Q99L43); Phosphatidate cytidylyltransferase 2 (Cds2, Q6NSU1); CDP-diacylglycerol--glycerol-3-phosphate 3-phosphatidyltransferase, mitochondrial (Pgs1, Q8BHF7); CDP-diacylglycerol--glycerol-3-phosphate 3-phosphatidyltransferase, mitochondrial (Pgs1, Q8R4R7); Phosphatidylglycerophosphatase and protein-tyrosine phosphatase 1 (Ptpmt1, Q66GT5); Phosphatidylglycerophosphatase and protein-tyrosine phosphatase 1 (Ptpmt1, Q9D622); Glycerol-3-phosphate acyltransferase; Cardiolipin synthase

## Genes in the diagram
Gpam, Crls1

## Metabolites
CDP-DG(18:0/18:0); CDP-DG(18:2(9Z,12Z)/20:5(5Z,8Z,11Z,14Z,17Z)); Coenzyme A; Cytidine monophosphate; Cytidine triphosphate; Dihydroxyacetone phosphate; Eicosapentaenoyl-CoA; Glycerol 3-phosphate; Hydrogen Ion; Linoleoyl-CoA; LysoPA(18:2(9Z,12Z)/0:0); NAD; NADH; PA(18:2(9Z,12Z)/20:5(5Z,8Z,11Z,14Z,17Z)); PG(16:0/16:0); PGP(18:2(9Z,12Z)/20:5(5Z,8Z,11Z,14Z,17Z)); Phosphate; Pyrophosphate; Water

## Reactions among these elements
1. Dihydroxyacetone phosphate + NADH => Glycerol 3-phosphate + NAD; catalysed by Glycerol-3-phosphate dehydrogenase [NAD(+)], cytoplasmic (Gpd1)
2. CDP-DG(18:2(9Z,12Z)/20:5(5Z,8Z,11Z,14Z,17Z)) + Glycerol 3-phosphate => PGP(18:2(9Z,12Z)/20:5(5Z,8Z,11Z,14Z,17Z)) + Cytidine monophosphate; catalysed by CDP-diacylglycerol--glycerol-3-phosphate 3-phosphatidyltransferase, mitochondrial
3. Linoleoyl-CoA + Glycerol 3-phosphate => Coenzyme A + LysoPA(18:2(9Z,12Z)/0:0); catalysed by Glycerol-3-phosphate acyltransferase (Gpam), glycerol-3-phosphate acyltransferase
4. LysoPA(18:2(9Z,12Z)/0:0) + Eicosapentaenoyl-CoA => Coenzyme A + PA(18:2(9Z,12Z)/20:5(5Z,8Z,11Z,14Z,17Z)); catalysed by 1-Acyl-sn-glycerol-3-phosphate acyltransferase epsilon